One subsystem of bin_41 (msysbio/microbetag), a genome-scale metabolic model of an organism or community that the file does not name: 15 reactions and 24 genes.
The model file names no subsystems; reactions are grouped by the subsystem or pathway that their identifiers have in BiGG, VMH, KEGG or MetaCyc, so a group may be only a fragment of its pathway.

1. 5-Dehydro-4-deoxy-D-glucuronate ketol-isomerase, EC 5.3.1.17
   5-Dehydro-4-deoxy-D-glucuronate <=> 2,5-Diketo-3-deoxy-D-gluconate  (cytosol)
   Genes: bin_41.peg.5108

2. 2-Dehydro-3-deoxy-D-gluconate:NAD+ 5-oxidoreductase, EC 1.1.1.125, 1.1.1.127
   NAD + 2-keto-3-deoxygluconate <=> NADH + H+ + 2,5-Diketo-3-deoxy-D-gluconate  (cytosol)
   Genes: bin_41.peg.5109

3. D-xylose aldose-ketose-isomerase, EC 5.3.1.5
   Xylose <=> D-Lyxulose  (cytosol)
   Genes: bin_41.peg.1997 or bin_41.peg.5837 or bin_41.peg.59 or bin_41.peg.6040 or bin_41.peg.7255 or bin_41.peg.2385 or bin_41.peg.7998

4. ATP:D-xylulose 5-phosphotransferase, EC 2.7.1.17
   D-Lyxulose + ATP => D-Xylulose5-phosphate + ADP + H+  (cytosol)
   Genes: bin_41.peg.2787

5. UTP:alpha-D-glucose-1-phosphate uridylyltransferase, EC 2.7.7.9
   UTP + Glucose-1-phosphate => PPi + UDP-glucose  (cytosol)
   Genes: bin_41.peg.7612

6. UDP-glucose:NAD+ 6-oxidoreductase, EC 1.1.1.22
   H2O + 2 NAD + UDP-glucose <=> UDPglucuronate + 2 NADH + 3 H+  (cytosol)
   Genes: bin_41.peg.7372 or bin_41.peg.2230

7. D-Galacturonate aldose-ketose-isomerase, EC 5.3.1.12
   D-Galacturonate <=> D-Tagaturonate  (cytosol)
   Genes: bin_41.peg.3367

8. D-Galacturonate aldose-ketose-isomerase, EC 5.3.1.12
   galacturonate <=> D-Tagaturonate  (cytosol)
   Genes: bin_41.peg.3367

9. ATP:L-xylulose 1-phosphotransferase, EC 2.7.1.5
   L-Lyxulose + ATP => L-Xylulose 1-phosphate + ADP + H+  (cytosol)
   Genes: bin_41.peg.1966

10. D-altronate hydro-lyase (2-dehydro-3-deoxy-D-gluconate-forming), EC 4.2.1.7
   D-Altronate => H2O + 2-keto-3-deoxygluconate  (cytosol)
   Genes: bin_41.peg.5723

11. D-Mannonate:NAD+ 5-oxidoreductase, EC 1.1.1.57
   D-Mannonate + NAD <=> D-Fructuronate + NADH + H+  (cytosol)
   Genes: bin_41.peg.5060 or bin_41.peg.7958

12. D-glucuronate aldose-ketose-isomerase, EC 5.3.1.12
   Glucuronate <=> D-Fructuronate  (cytosol)
   Genes: bin_41.peg.3367

13. L-Arabitol:NADP+ 1-oxidoreductase, EC 1.1.1.21
   L-Lyxitol + NADP <=> NADPH + H+ + L-Arabinose  (cytosol)
   Genes: bin_41.peg.1982

14. D-mannonate hydro-lyase, EC 4.2.1.8
   D-Mannonate => H2O + 2-keto-3-deoxygluconate  (cytosol)
   Genes: bin_41.peg.2872 or bin_41.peg.5284 or bin_41.peg.6865 or bin_41.peg.7669

15. L-lyxose aldose-ketose-isomerase, EC 5.3.1.-
   L-Lyxulose <=> L-Lyxose  (cytosol)
   Genes: bin_41.peg.1964

Genes: bin_41.peg.7372, bin_41.peg.2230, bin_41.peg.2787, bin_41.peg.5108, bin_41.peg.1997, bin_41.peg.5837, bin_41.peg.59, bin_41.peg.6040, bin_41.peg.7255, bin_41.peg.2385, bin_41.peg.7998, bin_41.peg.7612, bin_41.peg.5109, bin_41.peg.3367, bin_41.peg.1966, bin_41.peg.5723, bin_41.peg.5060, bin_41.peg.7958, bin_41.peg.1982, bin_41.peg.2872, bin_41.peg.5284, bin_41.peg.6865, bin_41.peg.7669, bin_41.peg.1964

Subsystem: Pentose and glucuronate interconversions